Arginine and proline metabolism in Holdemania massiliensis AP2
Subsystem of EMBL GEMs Holdemania massiliensis AP2, a genome-scale metabolic model of Holdemania massiliensis AP2. It holds 8 reactions and 6 genes.
The model file names no subsystems; reactions are grouped by the subsystem or pathway that their identifiers have in BiGG, VMH, KEGG or MetaCyc, so a group may be only a fragment of its pathway.

reaction | equation | compartment | EC | gene rule | PMID
Acetylornithine deacetylase | N2-Acetyl-L-ornithine + H2O → Acetate + Ornithine | cytosol | 3.5.1.16 | - | -
Aminopeptidase (pro-gly) | H2O + L-Prolinylglycine → Glycine + L-Proline | cytosol | - | WP_020223602.1 | -
Proline dehydrogenase | FAD + L-Proline → 1-Pyrroline-5-carboxylate + FADH2 + H+ | cytosol | 1.5.99.8 | - | -
Pyrroline-5-carboxylate reductase | 1-Pyrroline-5-carboxylate + 2 H+ + NADPH → NADP+ + L-Proline | cytosol | 1.5.1.2 | WP_020225220.1 | -
Carbamoyl-phosphate synthase (glutamine-hydrolysing) | 2 ATP + L-Glutamine + H2O + Bicarbonate → 2 ADP + Carbamoyl phosphate + L-Glutamate + 2 H+ + Phosphate | cytosol | 6.3.5.5 | WP_020223895.1 and WP_020223896.1 | -
N-acetylglutamate synthase | Acetyl-CoA + L-Glutamate → N-Acetyl-L-glutamate + CoA + H+ | cytosol | 2.3.1.1 | ACGHUN_RS08750 [WP_020223405_1] | -
Putrescine Transaminase | 2-Oxoglutarate + Putrescine → 4-Aminobutanal + L-Glutamate | cytosol | 2.6.1.82 | - | -
Aminobutyraldehyde dehydrogenase | 4-Aminobutanal + H2O + NAD+ → 4-Aminobutanoate + 2 H+ + NADH | cytosol | 1.2.1.3 | WP_020225948.1 | -

Genes: WP_020225948.1, ACGHUN_RS08750, WP_020223602.1, WP_020223895.1, WP_020223896.1, WP_020225220.1